Phenylalanine metabolism in Vibrio cholerae serotype O1 (strain ATCC 39541 / Ogawa 395 / O395)
Subsystem of Path2Models BMID000000141878, a genome-scale metabolic model of Vibrio cholerae serotype O1 (strain ATCC 39541 / Ogawa 395 / O395). It holds 13 reactions and 17 genes.
The model assigns no subsystems; reactions are grouped by the KEGG pathway of their KEGG reaction, so a group may be only a fragment of its pathway. Arrows are two-way because the pipeline did not curate directions.

1. Phenylacetate:CoA ligase (MNXR4073_i), EC 6.2.1.-, 6.2.1.30
   diphosphate(3-) + AMP + phenylacetyl-CoA(4-) <=> CoA + ATP + phenylacetate  (intracellular)
   Genes: VC0395_A0449

2. L-Phenylalanine:2-oxoglutarate aminotransferase (MNXR32168_i), EC 2.6.1.1, 2.6.1.24, 2.6.1.42, 2.6.1.5, 2.6.1.57, 2.6.1.58, 2.6.1.60, 2.6.1.7, 2.6.1.9
   2-oxoglutarate + L-phenylalanine <=> keto-phenylpyruvate + L-glutamate  (intracellular)
   Genes: VC0395_A0911 or VC0395_A0704 or VC0395_0447 or MetaCyc_GI4W_1001_MONOMER or MetaCyc_GI4W_3312_MONOMER

3. Phenylpyruvate:oxygen oxidoreductase (hydroxylating,decarboxylating) (MNXR4405_i), EC 1.13.11.27
   CO(2) + (2-hydroxyphenyl)acetate <=> keto-phenylpyruvate + dioxygen  (intracellular)
   Genes: VC0395_A0960 or MetaCyc_GI4W_1050_MONOMER

4. L-Phenylalanine,tetrahydrobiopterin:oxygen oxidoreductase (4-hydroxylating) (MNXR4243_i), EC 1.14.16.1
   5,6,7,8-tetrahydrobiopterin + dioxygen + L-phenylalanine <=> H2O + D-erythro-7,8-dihydrobiopterin + L-tyrosine zwitterion  (intracellular)
   Genes: VC0395_0407

5. L-Phenylalanine:oxygen 2-oxidoreductase (decarboxylating) (MNXR59176_i), EC 1.11.1.21, 1.11.1.7
   dioxygen + L-phenylalanine <=> CO(2) + 2-phenylacetamide  (intracellular)
   Genes: VC0395_A1166

6. L-Phenylalanine:oxygen oxidoreductase (deaminating) (MNXR10200_i), EC 1.4.3.2
   H2O + dioxygen + L-phenylalanine <=> NH4(+) + keto-phenylpyruvate + hydrogen peroxide  (intracellular)
   Genes: VC0395_0447 or VC0395_A0704 or VC0395_A0911

7. D-phenylalanine:acceptor oxidoreductase (deaminating) (MNXR59246_i), EC 1.4.99.1
   H2O + D-phenylalanine zwitterion + an oxidized electron acceptor <=> NH4(+) + keto-phenylpyruvate + AH2  (intracellular)
   Genes: VC0395_A0313

8. L-phenylalanine:NAD+ oxidoreductase (deaminating) (MNXR7121_i), EC 1.4.1.20, 1.4.1.9
   H2O + NAD(+) + L-phenylalanine <=> H(+) + NADH(2-) + NH4(+) + keto-phenylpyruvate  (intracellular)
   Genes: VC0395_0447 or VC0395_A0704 or VC0395_A0911

9. acetaldehyde:NAD+ oxidoreductase (CoA-acetylating) (MNXR353_i), EC 1.2.1.10
   H(+) + NADH(2-) + acetyl-CoA(4-) <=> CoA + acetaldehyde + NAD(+)  (intracellular)
   Genes: VC0395_A1619 or MetaCyc_GI4W_1704_MONOMER

10. (S)-3-hydroxyacyl-CoA:NAD+ oxidoreductase (MNXR60328_i), EC 1.1.1.157, 1.1.1.35
   H(+) + NADH(2-) + 3-oxoadipyl-CoA(5-) <=> 3-hydroxyadipyl-CoA + NAD(+)  (intracellular)
   Genes: VC0395_A0565 or VC0395_A2534

11. (3S)-3-hydroxyacyl-CoA hydro-lyase (MNXR60329_i), EC 4.2.1.17
   H2O + 2,3-didehydroadipoyl-CoA <=> 3-hydroxyadipyl-CoA  (intracellular)
   Genes: VC0395_A0565 or VC0395_A2534

12. L-phenylalanine:pyruvate aminotransferase (MNXR8072_i), EC 2.6.1.58
   pyruvate + L-phenylalanine <=> keto-phenylpyruvate + L-alanine zwitterion  (intracellular)
   Genes: VC0395_0447 or VC0395_A0704 or VC0395_A0911

13. Succinyl-CoA:acetyl-CoA C-acyltransferase (MNXR209_i), EC 2.3.1.-, 2.3.1.16, 2.3.1.174
   CoA + 3-oxoadipyl-CoA(5-) <=> acetyl-CoA(4-) + succinyl-CoA(5-)  (intracellular)
   Genes: VC0395_A0564 or VC0395_A2533

Genes: VC0395_A0449, VC0395_A0960, MetaCyc_GI4W_1050_MONOMER, VC0395_A0911, VC0395_A0704, VC0395_0447, MetaCyc_GI4W_1001_MONOMER, MetaCyc_GI4W_3312_MONOMER, VC0395_A0313, VC0395_0407, VC0395_A1166, VC0395_A0564, VC0395_A2533, VC0395_A1619, MetaCyc_GI4W_1704_MONOMER, VC0395_A0565, VC0395_A2534